One subsystem of AGORA 1.03 Bacteroides timonensis AP1, a genome-scale metabolic model of Bacteroides timonensis AP1: 105 reactions and 99 genes.

- ATP + H2O -> ADP + H+ + phosphate in the cytosol. Demand for ATP, Cytosolic, encoded by g.207957.CDS.486.
- -> DNA replication in the cytosol. DNA replication, encoded by g.207957.CDS.4040 and g.207957.CDS.4525 and g.207957.CDS.4069 and g.207957.CDS.4874 and g.207957.CDS.2188 and g.207957.CDS.1434 and (g.207957.CDS.4648 or g.207957.CDS.2591) and g.207957.CDS.1627 and unknown genes and (g.207957.CDS.2436 or g.207957.CDS.5181 or g.207957.CDS.3549 or g.207957.CDS.5777) and g.207957.CDS.4808 and g.207957.CDS.2027 and unknown gene and g.207957.CDS.1230 and g.207957.CDS.5272 and g.207957.CDS.3330 and unknown gene and g.207957.CDS.5208 and g.207957.CDS.5586 and g.207957.CDS.242.
- -> Protein biosynthesis in the cytosol. Protein biosynthesis, encoded by g.207957.CDS.1437 and g.207957.CDS.1760 and g.207957.CDS.1893 and g.207957.CDS.1073 and g.207957.CDS.2900 and g.207957.CDS.1848 and g.207957.CDS.4567 and g.207957.CDS.1906 and unknown gene and g.207957.CDS.4239 and g.207957.CDS.1385 and g.207957.CDS.1526 and g.207957.CDS.1466 and g.207957.CDS.14 and g.207957.CDS.5684 and g.207957.CDS.1155 and g.207957.CDS.1910 and g.207957.CDS.4473 and g.207957.CDS.4953 and g.207957.CDS.1730 and g.207957.CDS.2446 and g.207957.CDS.1918 and g.207957.CDS.1524 and g.207957.CDS.1347 and g.207957.CDS.703 and g.207957.CDS.1139 and g.207957.CDS.1930 and unknown gene and g.207957.CDS.5550 and g.207957.CDS.1364 and g.207957.CDS.1756 and g.207957.CDS.1435 and g.207957.CDS.1395 and g.207957.CDS.306 and g.207957.CDS.3229 and g.207957.CDS.2341 and g.207957.CDS.2687 and g.207957.CDS.1170 and g.207957.CDS.3744 and g.207957.CDS.2349 and g.207957.CDS.4025 and g.207957.CDS.1474 and g.207957.CDS.676 and g.207957.CDS.1221 and g.207957.CDS.1345 and unknown gene and g.207957.CDS.113 and g.207957.CDS.5398 and g.207957.CDS.1665 and g.207957.CDS.5793 and g.207957.CDS.2683 and g.207957.CDS.4590 and g.207957.CDS.1548 and g.207957.CDS.1240 and unknown gene and g.207957.CDS.1638 and g.207957.CDS.3895 and g.207957.CDS.548 and g.207957.CDS.1819 and g.207957.CDS.3852 and g.207957.CDS.1154 and g.207957.CDS.3376 and unknown gene and g.207957.CDS.1025 and g.207957.CDS.2525 and g.207957.CDS.1619 and unknown gene and g.207957.CDS.5431 and g.207957.CDS.1446 and g.207957.CDS.4596 and g.207957.CDS.223 and g.207957.CDS.5531 and unknown gene and g.207957.CDS.5006 and g.207957.CDS.1258 and g.207957.CDS.1846 and unknown gene.
- -> RNA transcription in the cytosol. RNA transcription, encoded by unknown gene and g.207957.CDS.1431 and unknown gene and g.207957.CDS.3377 and g.207957.CDS.2933 and g.207957.CDS.4759 and g.207957.CDS.1584 and g.207957.CDS.1276 and unknown genes and g.207957.CDS.2340 and g.207957.CDS.832.
Boundary reactions, cytosol, leaves the system: 5-Methylthio-D-ribose; L-homocysteine.
Boundary reactions, cytosol, both ways: 4,5-dihydroxy-2,3-pentanedione; Produced biomass.
Boundary reactions, extracellular space, both ways: meso-2,6-Diaminoheptanedioate; 2-Demethylmenaquinone 8; 2-Oxobutanoate; 4-Aminobutanoate; acetate; acetaldehyde; Adenine; Adenosine; Adenosylcobalamin; L-alanine; AMP; L-arabinose; Arabinotriose; L-argininium(1+); L-asparagine; L-aspartate(1-); calcium(2+); Cob(I)alamin; Cob(II)alamin; Cadmium; L-cysteinylglycine; chorismate; Chloride; carbon dioxide; Co2+; chromate; cytosine; Cu2+; Cytidine; 2-deoxyadenosine; Deoxycytidine; Deoxyguanosine; Deoxyinosine; Deoxyuridine; Fe2+; Fe3+; Folate; Formate; D-Galacturonate; glycolaldehyde; D-glucuronate; L-glutamine; L-glutamate(1-); Glycerol; glycolate; Guanosine; Reduced glutathione; Guanine; proton; Hydrogen; Water; Hg2+; Indole; Inosine; potassium; (R)-lactate; L-lysinium(1+); D-Mannose; L-methionine; magnesium; Mn2+; Menaquinone 8; Sodium; Nicotinate; Nicotinamide; Ammonium; O2; octadecenoate (n-C18:1); Ornithine; Lead; L-phenylalanine; Protoheme; hydrogenphosphate; propionate; Diphosphate; L-proline; Putrescine; Pyridoxamine; Pyridoxal; Pyridoxine; Ubiquinone-8; Raffinose; L-Rhamnose; L-serine; Siroheme; sulfate; Spermidine; Succinate; Thiamin; L-threonine; Thymidine; L-tryptophan; uracil; Uridine; L-valine; aldehydo-D-xylose; Zinc.

Subsystem: Exchange/demand reaction